4-nitrophenol degradation II in an organism or community that the file does not name
Subsystem of GCA_000828055.2 (dienerlab/2026_strain_course), a genome-scale metabolic model of an organism or community that the file does not name. It holds 5 reactions and 18 genes.

reaction | equation | compartment | EC | gene rule | PMID
3-oxoadipate:NAD+ oxidoreductase | H+ + NADH + Maleylacetate -> NAD + 3-Oxoadipate | cytosol | 1.3.1.32 | CP010523_2_1108 or CP010523_2_1277 or CP010523_2_2298 or CP010523_2_2304 or CP010523_2_2598 or CP010523_2_2751 or CP010523_2_2757 or CP010523_2_2806 or CP010523_2_3358 or CP010523_2_3364 or CP010523_2_3783 or CP010523_2_3837 or CP010523_2_4123 or CP010523_2_4450 or CP010523_2_4470 or CP010523_2_4575 | -
3-oxoadipate:NADP+ oxidoreductase | H+ + NADPH + Maleylacetate -> NADP + 3-Oxoadipate | cytosol | 1.3.1.32 | CP010523_2_1108 or CP010523_2_1277 or CP010523_2_2298 or CP010523_2_2304 or CP010523_2_2598 or CP010523_2_2751 or CP010523_2_2757 or CP010523_2_2806 or CP010523_2_3358 or CP010523_2_3364 or CP010523_2_3783 or CP010523_2_3837 or CP010523_2_4123 or CP010523_2_4450 or CP010523_2_4470 or CP010523_2_4575 | -
4-nitrophenol,NADH:oxygen oxidoreductase (2-hydroxylating) | O2 + NADH + PNP -> H2O + NAD + 4-Nitrocatechol | cytosol | 1.14.13.29 | CP010523_2_4457 | -
1,2,4-trihydroxybenzene:NAD oxidoreductase | 2 H+ + NADH + Hydroxybenzoquinone -> NAD + Hydroxyquinol | cytosol | 1.6.5.7 | CP010523_2_3347 | -
maleylacetate reductase | H+ + NADH + 5-Methylmaleylacetate -> NAD + 2-Methyl-3-oxoadipate | cytosol | 1.3.1.32 | CP010523_2_1108 or CP010523_2_1277 or CP010523_2_2298 or CP010523_2_2304 or CP010523_2_2598 or CP010523_2_2751 or CP010523_2_2757 or CP010523_2_2806 or CP010523_2_3358 or CP010523_2_3364 or CP010523_2_3783 or CP010523_2_3837 or CP010523_2_4123 or CP010523_2_4450 or CP010523_2_4470 or CP010523_2_4575 | -

Genes: CP010523_2_1108, CP010523_2_1277, CP010523_2_2298, CP010523_2_2304, CP010523_2_2598, CP010523_2_2751, CP010523_2_2757, CP010523_2_2806, CP010523_2_3358, CP010523_2_3364, CP010523_2_3783, CP010523_2_3837, CP010523_2_4123, CP010523_2_4450, CP010523_2_4470, CP010523_2_4575, CP010523_2_4457, CP010523_2_3347